Organism: Homo sapiens
Category: Metabolic

Description:
A triglyceride (TG, triacylglycerol, TAG, or triacylglyceride) is an ester derived from glycerol and three fatty acids. Triglycerides are the main constituents of body fat in humans and other animals, as well as vegetable fat. They are also present in the blood to enable the bidirectional transference of adipose fat and blood glucose from the liver, and are a major component of human skin oils. (Wikipedia) De novo biosynthesis of triglycerides is also known as the phosphatidic acid pathway, and it is mainly associated with the liver and adipose tissue. All membrane-localized enzymes are coloured dark green in the image. First, dihydroxyacetone phosphate (or glycerone phosphate) from glycolysis is used by the cytosolic enzyme glycerol-3-phosphate dehydrogenase [NAD(+)] to synthesize sn-glycerol 3-phosphate. Second, the mitochondrial outer membrane enzyme glycerol-3-phosphate acyltransferase esterifies an acyl-group to the sn-1 position of sn-glycerol 3-phosphate to form 1-acyl-sn-glycerol 3-phosphate (lysophosphatidic acid or LPA). The next three steps are localized to the endoplasmic reticulum membrane. The enzyme 1-acyl-sn-glycerol-3-phosphate acyltransferase converts LPA into phosphatidic acid (1,2-diacyl-sn-glycerol 3-phosphate) by esterifying an acyl-group to the sn-2 position of the glycerol backbone. Next, magnesium-dependent phosphatidate phosphatase catalyzes the conversion of phosphatidic acid into diacylglycerol. Last, the enzyme diacylglycerol O-acyltransferase synthesizes triacylglycerol from diacylglycerol and a fatty acyl-CoA.

Proteins:
Glycerol-3-phosphate acyltransferase 1, mitochondrial (GPAM, Q9HCL2); Glycerol-3-phosphate dehydrogenase [NAD(+)], cytoplasmic (GPD1, P21695); 1-acyl-sn-glycerol-3-phosphate acyltransferase alpha (AGPAT1, Q99943); Diacylglycerol O-acyltransferase 1 (DGAT1, O75907); Phosphatidate phosphatase LPIN1 (LPIN1, Q14693)

Metabolites:
Anteisopentadecanoyl-CoA; Coenzyme A; DG(i-21:0/13:0/0:0); Dihydroxyacetone phosphate; Glycerol 3-phosphate; Hydrogen Ion; Isoheneicosanoyl-CoA; LPA(i-21:0/0:0); NAD; NADH; PA(i-21:0/13:0); Phosphate; TG(i-21:0/13:0/a-15:0); Tridecanoyl-CoA; Water

Steps:
1. NADH + Dihydroxyacetone phosphate + Hydrogen Ion => NAD + Glycerol 3-phosphate; catalysed by Glycerol-3-phosphate dehydrogenase [NAD(+)], cytoplasmic (GPD1)
2. Isoheneicosanoyl-CoA + Glycerol 3-phosphate => Coenzyme A + LPA(i-21:0/0:0); catalysed by Glycerol-3-phosphate acyltransferase 1, mitochondrial (GPAM)
3. LPA(i-21:0/0:0) + Tridecanoyl-CoA => Coenzyme A + PA(i-21:0/13:0); catalysed by 1-acyl-sn-glycerol-3-phosphate acyltransferase alpha (AGPAT1)
4. Water + PA(i-21:0/13:0) => DG(i-21:0/13:0/0:0) + Phosphate; catalysed by Phosphatidate phosphatase LPIN1 (LPIN1)
5. DG(i-21:0/13:0/0:0) + Anteisopentadecanoyl-CoA => Coenzyme A + TG(i-21:0/13:0/a-15:0); catalysed by Diacylglycerol O-acyltransferase 1 (DGAT1)

Linked pathways:
Glycolysis via Dihydroxyacetone phosphate

References:
PMID 18238778, PMID 21873652, PMID 16214399, PMID 8944226, PMID 24549054, PMID 7772607, PMID 14702039, PMID 17974005

Pathway: De Novo Triacylglycerol Biosynthesis TG(i-21:0/13:0/a-15:0) (SMP0040780, PW041684)